AGORA 1.03 Blautia wexlerae DSM 19850: Histidine metabolism
Organism: Blautia wexlerae DSM 19850
14 reactions and 13 genes.

reaction | equation | compartment | EC | gene rule | PMID
ATP phosphoribosyltransferase | ATP + 5-Phospho-alpha-D-ribose 1-diphosphate => Diphosphate + 1-(5-Phosphoribosyl)-ATP | cytosol | 2.4.2.17 | g.207068.CDS.671 or (unknown gene and g.207068.CDS.349) | -
phosphoribosyl-ATP pyrophosphatase | H2O + 1-(5-Phosphoribosyl)-ATP => H+ + Diphosphate + 1-(5-Phosphoribosyl)-AMP | cytosol | 3.6.1.31 | g.207068.CDS.819 and unknown gene | -
phosphoribosyl-AMP cyclohydrolase | H2O + 1-(5-Phosphoribosyl)-AMP => 1-(5-Phosphoribosyl)-5-[(5-phosphoribosylamino)methylideneamino]imidazole-4-carboxamide | cytosol | 3.5.4.19 | g.207068.CDS.819 and unknown gene | -
1-(5-phosphoribosyl)-5-[(5-phosphoribosylamino)methylideneamino)imidazole-4-carboxamide isomerase | 1-(5-Phosphoribosyl)-5-[(5-phosphoribosylamino)methylideneamino]imidazole-4-carboxamide <=> 5-[(5-phospho-1-deoxyribulos-1-ylamino)methylideneamino]-1-(5-phosphoribosyl)imidazole-4-carboxamide | cytosol | 5.3.1.16 | g.207068.CDS.4327 | -
Imidazole-glycerol-3-phosphate synthase | L-glutamine + 5-[(5-phospho-1-deoxyribulos-1-ylamino)methylideneamino]-1-(5-phosphoribosyl)imidazole-4-carboxamide => 5-Amino-1-(5-Phospho-D-ribosyl)imidazole-4-carboxamide + D-erythro-1-(Imidazol-4-yl)glycerol 3-phosphate + L-glutamate(1-) + H+ | cytosol | 2.4.2.-, 4.1.3.-, 4.3.2. | g.207068.CDS.632 and g.207068.CDS.707 | -
imidazoleglycerol-phosphate dehydratase | D-erythro-1-(Imidazol-4-yl)glycerol 3-phosphate => H2O + 3-(Imidazol-4-yl)-2-oxopropyl phosphate | cytosol | 4.2.1.19 | g.207068.CDS.583 | -
Histidinol-phosphate aminotransferase (EC 2.6.1.9) | 2-Oxoglutarate + L-Histidinol phosphate <=> L-glutamate(1-) + 3-(Imidazol-4-yl)-2-oxopropyl phosphate | cytosol | 2.6.1.9 | g.207068.CDS.2754 and unknown gene | -
formimidoylglutamase | N-Formimidoyl-L-glutamate + H2O + H+ => Formamide + L-glutamate(1-) | cytosol | 3.5.3.8 | g.207068.CDS.2517 | -
histidinol-phosphatase | H2O + L-Histidinol phosphate => L-Histidinol + phosphate | cytosol | 3.1.3.15 | g.207068.CDS.642 | -
histidinol dehydrogenase | H2O + L-Histidinol + 2 NAD+ => 3 H+ + L-histidine + 2 NADH | cytosol | 1.1.1.23 | g.207068.CDS.794 | -
L-histidinol:NAD+ oxidoreductase | L-Histidinol + NAD+ <=> H+ + L-Histidinal + NADH | cytosol | - | g.207068.CDS.794 or g.207068.CDS.794 | -
L-histidinal:NAD+ oxidoreductase | H2O + L-Histidinal + NAD+ => 2 H+ + L-histidine + NADH | cytosol | - | g.207068.CDS.794 or g.207068.CDS.794 | -
Imidazole Acetaldeyde Dehydrogenase | H2O + imidazole-4-acetaldehyde + NAD+ => 2 H+ + imidazol-4-ylacetate + NADH | cytosol | 1.2.1.3 | g.207068.CDS.1651 | -
Urocanase | H2O + Urocanate => 4-Imidazolone-5-propanoate | cytosol | 4.2.1.49 | g.207068.CDS.4182 | -

Genes: g.207068.CDS.671, g.207068.CDS.349, g.207068.CDS.2517, g.207068.CDS.794, g.207068.CDS.642, g.207068.CDS.2754, g.207068.CDS.632, g.207068.CDS.707, g.207068.CDS.583, g.207068.CDS.1651, g.207068.CDS.819, g.207068.CDS.4327, g.207068.CDS.4182